Pathway: Metabolic pathways - Aureimonas sp. AU20 (part 4 of 8)
KEGG pathway aua01100
Organism: Aureimonas sp. AU20 (Prokaryotes > Bacteria > Alphaproteobacteria > Aureimonas)
Projected from a reference pathway through KEGG orthologs, so not all of it need apply to this organism.

Heme biosynthesis, plants and bacteria, glutamate => heme (module M00121, partly present):
7. Uroporphyrinogen III <=> Coproporphyrinogen III. Uroporphyrinogen III <=> Coproporphyrinogen III + 4 CO2 (R03197, EC 4.1.1.37). Catalysed by uroporphyrinogen decarboxylase: M673_02140.
8. Coproporphyrinogen III <=> Protoporphyrinogen IX. Coproporphyrinogen III + Oxygen <=> Protoporphyrinogen IX + 2 CO2 + 2 H2O (R03220, EC 1.3.3.3). Catalysed by coproporphyrinogen III oxidase: M673_08405. Alternatively: Coproporphyrinogen III + 2 S-Adenosyl-L-methionine <=> Protoporphyrinogen IX + 2 CO2 + 2 L-Methionine + 2 5'-Deoxyadenosine (R06895, EC 1.3.98.3). Catalysed by oxygen-independent coproporphyrinogen III oxidase: M673_18835.
9. Protoporphyrinogen IX <=> Protoporphyrin. Protoporphyrinogen IX + 3 Acceptor <=> Protoporphyrin + 3 Reduced acceptor (R12605, EC 1.3.99.-). Catalysed by protoporphyrinogen IX oxidase: M673_02150, M673_04210, M673_16395.
10. Protoporphyrin <=> Heme. Protoporphyrin + Fe2+ <=> Heme + 2 H+ (R00310, EC 4.98.1.1). Catalysed by protoporphyrin/coproporphyrin ferrochelatase: hemH (M673_16140).

KDO2-lipid A biosynthesis, Raetz pathway, LpxL-LpxM type (module M00060, partly present):
1. UDP-N-acetyl-alpha-D-glucosamine <=> UDP-3-O-(3-hydroxytetradecanoyl)-N-acetylglucosamine. (3R)-3-Hydroxytetradecanoyl-[acyl-carrier protein] + UDP-N-acetyl-alpha-D-glucosamine <=> Acyl-carrier protein + UDP-3-O-(3-hydroxytetradecanoyl)-N-acetylglucosamine (R04567, EC 2.3.1.129). Catalysed by UDP-N-acetylglucosamine acyltransferase: M673_11165.
2. UDP-3-O-(3-hydroxytetradecanoyl)-N-acetylglucosamine <=> UDP-3-O-(3-hydroxytetradecanoyl)-D-glucosamine. UDP-3-O-(3-hydroxytetradecanoyl)-N-acetylglucosamine + H2O <=> UDP-3-O-(3-hydroxytetradecanoyl)-D-glucosamine + Acetate (R04587, EC 3.5.1.108). Catalysed by UDP-3-O-[3-hydroxymyristoyl] N-acetylglucosamine deacetylase: M673_15270.
3. UDP-3-O-(3-hydroxytetradecanoyl)-D-glucosamine <=> UDP-2,3-bis(3-hydroxytetradecanoyl)glucosamine. UDP-3-O-(3-hydroxytetradecanoyl)-D-glucosamine + (3R)-3-Hydroxytetradecanoyl-[acyl-carrier protein] <=> UDP-2,3-bis(3-hydroxytetradecanoyl)glucosamine + Acyl-carrier protein (R04550, EC 2.3.1.191). Catalysed by UDP-3-O-[3-hydroxymyristoyl] glucosamine N-acyltransferase: M673_11155.
4. UDP-2,3-bis(3-hydroxytetradecanoyl)glucosamine <=> Lipid X. UDP-2,3-bis(3-hydroxytetradecanoyl)glucosamine + H2O <=> UMP + Lipid X (R04549, EC 3.6.1.54). Catalysed by UDP-2,3-diacylglucosamine hydrolase: M673_11170.
5. UDP-2,3-bis(3-hydroxytetradecanoyl)glucosamine + Lipid X <=> Lipid A disaccharide. UDP-2,3-bis(3-hydroxytetradecanoyl)glucosamine + Lipid X <=> UDP + Lipid A disaccharide (R04606, EC 2.4.1.182). Catalysed by lipid-A-disaccharide synthase: M673_11175.
6. Lipid A disaccharide <=> 2,3,2'3'-Tetrakis(3-hydroxytetradecanoyl)-D-glucosaminyl-1,6-beta-D-glucosamine 1,4'-bisphosphate. ATP + Lipid A disaccharide <=> ADP + 2,3,2'3'-Tetrakis(3-hydroxytetradecanoyl)-D-glucosaminyl-1,6-beta-D-glucosamine 1,4'-bisphosphate (R04657, EC 2.7.1.130). Catalysed by tetraacyldisaccharide 4'-kinase: M673_06600.
7. 2,3,2'3'-Tetrakis(3-hydroxytetradecanoyl)-D-glucosaminyl-1,6-beta-D-glucosamine 1,4'-bisphosphate <=> 3-Deoxy-D-manno-octulosonyl-lipid IV(A). 2,3,2'3'-Tetrakis(3-hydroxytetradecanoyl)-D-glucosaminyl-1,6-beta-D-glucosamine 1,4'-bisphosphate + CMP-3-deoxy-D-manno-octulosonate <=> 3-Deoxy-D-manno-octulosonyl-lipid IV(A) + CMP (R04658, EC 2.4.99.12). Catalysed by 3-deoxy-D-manno-octulosonic-acid transferase: M673_06595.
8. 3-Deoxy-D-manno-octulosonyl-lipid IV(A) <=> KDO2-lipid IVA. 3-Deoxy-D-manno-octulosonyl-lipid IV(A) + CMP-3-deoxy-D-manno-octulosonate <=> KDO2-lipid IVA + CMP (R05074, EC 2.4.99.13). Catalysed by 3-deoxy-D-manno-octulosonic-acid transferase: M673_06595.
9. KDO2-lipid IVA <=> Lauroyl-KDO2-lipid IV(A). Dodecanoyl-[acyl-carrier protein] + KDO2-lipid IVA <=> Lauroyl-KDO2-lipid IV(A) + Acyl-carrier protein (R05146, EC 2.3.1.241). Catalysed by Kdo2-lipid IVA lauroyltransferase/acyltransferase: M673_14155.
10. Lauroyl-KDO2-lipid IV(A) <=> KDO2-lipid A. Reaction R05075. No gene is listed for this step.

Methionine biosynthesis, aspartate => homoserine => methionine (module M00017, partly present):
1. L-Aspartate <=> 4-Phospho-L-aspartate. Reaction R00480 (M673_16480), as in step 1 of module M00016.
2. 4-Phospho-L-aspartate <=> L-Aspartate 4-semialdehyde. Reaction R02291 (M673_02515), as in step 2 of module M00016.
3. L-Aspartate 4-semialdehyde <=> L-Homoserine. Reaction R01773 (M673_10635), as in step 3 of module M00018. Alternatively: Reaction R01775 (M673_10635), as in step 3 of module M00018.
4. L-Homoserine <=> O-Succinyl-L-homoserine. Succinyl-CoA + L-Homoserine <=> CoA + O-Succinyl-L-homoserine (R01777, EC 2.3.1.46). Catalysed by homoserine O-acetyltransferase/O-succinyltransferase: M673_16700; homoserine O-succinyltransferase/O-acetyltransferase: M673_18200.
5. O-Succinyl-L-homoserine <=> L-Cystathionine. Reaction R03260. No gene is listed for this step.
6. From the product of step 3: L-Homoserine <=> O-Phospho-L-homoserine. Reaction R01771 (M673_09715), as in step 4 of module M00018.
7. O-Phospho-L-homoserine <=> L-Cystathionine. Reaction R13363. No gene is listed for this step.
8. L-Cystathionine <=> L-Homocysteine. L-Cystathionine + H2O <=> L-Homocysteine + Ammonia + Pyruvate (R01286, EC 4.4.1.13). Catalysed by cysteine-S-conjugate beta-lyase: M673_10765.
9. L-Homocysteine <=> L-Methionine. 5-Methyltetrahydrofolate + L-Homocysteine <=> Tetrahydrofolate + L-Methionine (R00946, EC 2.1.1.13). Catalysed by 5-methyltetrahydrofolate--homocysteine methyltransferase: M673_17090. Alternatively: 5-Methyltetrahydropteroyltri-L-glutamate + L-Homocysteine <=> Tetrahydropteroyltri-L-glutamate + L-Methionine (R04405, EC 2.1.1.14). Catalysed by 5-methyltetrahydropteroyltriglutamate--homocysteine methyltransferase: M673_04170.

Cobalamin biosynthesis, cobyrinate a,c-diamide => cobalamin (module M00122, partly present):
1. Cob(II)yrinate a,c diamide <=> Adenosyl cobyrinate a,c diamide. 2 ATP + 2 Cob(II)yrinate a,c diamide + [Reduced NADPH---hemoprotein reductase] <=> 2 Triphosphate + 2 Adenosyl cobyrinate a,c diamide + [Oxidized NADPH---hemoprotein reductase] (R12184, EC 2.5.1.17). Catalysed by cob(I)alamin adenosyltransferase: M673_16805; cob(I)alamin adenosyltransferase: M673_03495.
2. Adenosyl cobyrinate a,c diamide <=> Adenosyl cobyrinate hexaamide. Adenosyl cobyrinate a,c diamide + 4 L-Glutamine + 4 ATP + 4 H2O <=> Adenosyl cobyrinate hexaamide + 4 L-Glutamate + 4 Orthophosphate + 4 ADP (R05225, EC 6.3.5.10). Catalysed by adenosylcobyric acid synthase: M673_03545.
3. Adenosyl cobyrinate hexaamide <=> Adenosyl cobinamide. ATP + Adenosyl cobyrinate hexaamide + (R)-1-Aminopropan-2-ol <=> ADP + Orthophosphate + Adenosyl cobinamide (R07302, EC 6.3.1.10). Catalysed by cobalamin biosynthesis protein CobC: M673_03605; adenosylcobinamide-phosphate synthase: M673_03610.
4. Adenosyl cobinamide <=> Adenosyl cobinamide phosphate. Adenosyl cobinamide + ATP <=> Adenosyl cobinamide phosphate + ADP (R05221, EC 2.7.1.156). Catalysed by adenosylcobinamide kinase / adenosylcobinamide-phosphate guanylyltransferase: M673_03510. Alternatively: Adenosyl cobinamide + GTP <=> Adenosyl cobinamide phosphate + GDP (R06558, EC 2.7.1.156). Catalysed by adenosylcobinamide kinase / adenosylcobinamide-phosphate guanylyltransferase: M673_03510.
Alternative to steps 3-4: Adenosyl cobyrinate hexaamide <=> Adenosyl cobinamide phosphate. Adenosyl cobyrinate hexaamide + D-1-Aminopropan-2-ol O-phosphate + ATP <=> Adenosyl cobinamide phosphate + ADP + Orthophosphate (R06529, EC 6.3.1.10). Catalysed by cobalamin biosynthesis protein CobC: M673_03605; adenosylcobinamide-phosphate synthase: M673_03610.
5. Adenosyl cobinamide phosphate <=> Adenosine-GDP-cobinamide. Adenosyl cobinamide phosphate + GTP <=> Adenosine-GDP-cobinamide + Diphosphate (R05222, EC 2.7.7.62). Catalysed by adenosylcobinamide kinase / adenosylcobinamide-phosphate guanylyltransferase: M673_03510.
6. New starting compound: Dimethylbenzimidazole <=> N1-(5-Phospho-alpha-D-ribosyl)-5,6-dimethylbenzimidazole. Nicotinate D-ribonucleotide + Dimethylbenzimidazole <=> Nicotinate + N1-(5-Phospho-alpha-D-ribosyl)-5,6-dimethylbenzimidazole + H+ (R04148, EC 2.4.2.21). Catalysed by nicotinate-nucleotide--dimethylbenzimidazole phosphoribosyltransferase: M673_04920.
7. N1-(5-Phospho-alpha-D-ribosyl)-5,6-dimethylbenzimidazole <=> alpha-Ribazole. Reaction R04594. No gene is listed for this step.
8. Adenosine-GDP-cobinamide + alpha-Ribazole <=> Cobamide coenzyme. Cobamide coenzyme + GMP <=> Adenosine-GDP-cobinamide + alpha-Ribazole (R05223, EC 2.7.8.26). Catalysed by adenosylcobinamide-GDP ribazoletransferase: M673_04915.

Cobalamin biosynthesis, aerobic, uroporphyrinogen III => precorrin 2 => cobyrinate a,c-diamide (module M00925, partly present):
1. Uroporphyrinogen III <=> Precorrin 2. Reaction R03194 (M673_00565), as in step 1 of module M00924.
2. Precorrin 2 <=> Precorrin 3A. S-Adenosyl-L-methionine + Precorrin 2 <=> S-Adenosyl-L-homocysteine + Precorrin 3A + H+ (R03948, EC 2.1.1.130). Catalysed by precorrin-2/cobalt-factor-2 C20-methyltransferase: M673_03575.
3. Precorrin 3A <=> Precorrin 3B. Reaction R05217. No gene is listed for this step.
4. Precorrin 3B <=> Precorrin 4. S-Adenosyl-L-methionine + Precorrin 3B <=> S-Adenosyl-L-homocysteine + Precorrin 4 (R05180, EC 2.1.1.131). Catalysed by cobalt-precorrin 5A hydrolase / cobalt-factor III methyltransferase / precorrin-3B C17-methyltransferase: M673_03580.
5. Precorrin 4 <=> Precorrin 5. S-Adenosyl-L-methionine + Precorrin 4 <=> S-Adenosyl-L-homocysteine + Precorrin 5 (R05181, EC 2.1.1.133). Catalysed by precorrin-4/cobalt-precorrin-4 C11-methyltransferase: M673_03585.
6. Precorrin 5 <=> Precorrin 6X. Reaction R05219. No gene is listed for this step.
7. Precorrin 6X <=> Precorrin 6Y. Precorrin 6Y + NADP+ <=> Precorrin 6X + NADPH + H+ (R05150, EC 1.3.1.54). Catalysed by precorrin-6A/cobalt-precorrin-6A reductase: M673_03590.
8. Precorrin 6Y <=> Precorrin 8X. 2 S-Adenosyl-L-methionine + Precorrin 6Y <=> 2 S-Adenosyl-L-homocysteine + Precorrin 8X + CO2 (R05149, EC 2.1.1.132). Catalysed by precorrin-6B C5,15-methyltransferase / cobalt-precorrin-6B C5,C15-methyltransferase: M673_03570.
9. Precorrin 8X <=> Hydrogenobyrinate (R05177, EC 5.4.99.61). Catalysed by precorrin-8X/cobalt-precorrin-8 methylmutase: M673_03565.
10. Hydrogenobyrinate <=> Hydrogenobyrinate a,c diamide. Hydrogenobyrinate + 2 L-Glutamine + 2 ATP + 2 H2O <=> Hydrogenobyrinate a,c diamide + 2 Orthophosphate + 2 L-Glutamate + 2 ADP (R05224, EC 6.3.5.9). Catalysed by cobyrinic acid a,c-diamide synthase: M673_03600.
11. Hydrogenobyrinate a,c diamide <=> Cob(II)yrinate a,c diamide. Hydrogenobyrinate a,c diamide + Cobalt ion + ATP + H2O <=> Cob(II)yrinate a,c diamide + Orthophosphate + ADP + H+ (R05227, EC 6.6.1.2). Catalysed by cobaltochelatase CobN: M673_03500; cobaltochelatase CobS: M673_16615; cobaltochelatase CobT: M673_16620.

Riboflavin biosynthesis, plants and bacteria, GTP => riboflavin/FMN/FAD (module M00125, partly present):
1. GTP <=> 2,5-Diamino-6-(5-phospho-D-ribosylamino)pyrimidin-4(3H)-one. GTP + 4 H2O <=> Formate + 2,5-Diamino-6-(5-phospho-D-ribosylamino)pyrimidin-4(3H)-one + 2 Orthophosphate (R00425, EC 3.5.4.25). Catalysed by 3,4-dihydroxy 2-butanone 4-phosphate synthase / GTP cyclohydrolase II: M673_14455.
2. 2,5-Diamino-6-(5-phospho-D-ribosylamino)pyrimidin-4(3H)-one <=> 5-Amino-6-(5'-phosphoribosylamino)uracil. 2,5-Diamino-6-(5-phospho-D-ribosylamino)pyrimidin-4(3H)-one + H2O <=> 5-Amino-6-(5'-phosphoribosylamino)uracil + Ammonia (R03459, EC 3.5.4.26). Catalysed by diaminohydroxyphosphoribosylaminopyrimidine deaminase / 5-amino-6-(5-phosphoribosylamino)uracil reductase: M673_12825.
3. 5-Amino-6-(5'-phosphoribosylamino)uracil <=> 5-Amino-6-(5'-phospho-D-ribitylamino)uracil. 5-Amino-6-(5'-phospho-D-ribitylamino)uracil + NADP+ <=> 5-Amino-6-(5'-phosphoribosylamino)uracil + NADPH + H+ (R03458, EC 1.1.1.193). Catalysed by diaminohydroxyphosphoribosylaminopyrimidine deaminase / 5-amino-6-(5-phosphoribosylamino)uracil reductase: M673_12825.
4. 5-Amino-6-(5'-phospho-D-ribitylamino)uracil <=> 5-Amino-6-(1-D-ribitylamino)uracil. Reaction R07280. No gene is listed for this step.
5. New starting compound: D-Ribulose 5-phosphate <=> L-3,4-Dihydroxybutan-2-one 4-phosphate. D-Ribulose 5-phosphate <=> L-3,4-Dihydroxybutan-2-one 4-phosphate + Formate (R07281, EC 4.1.99.12). Catalysed by 3,4-dihydroxy 2-butanone 4-phosphate synthase / GTP cyclohydrolase II: M673_14455.
6. 5-Amino-6-(1-D-ribitylamino)uracil + L-3,4-Dihydroxybutan-2-one 4-phosphate <=> 6,7-Dimethyl-8-(D-ribityl)lumazine. 5-Amino-6-(1-D-ribitylamino)uracil + L-3,4-Dihydroxybutan-2-one 4-phosphate <=> 6,7-Dimethyl-8-(D-ribityl)lumazine + 2 H2O + Orthophosphate (R04457, EC 2.5.1.78). Catalysed by 6,7-dimethyl-8-ribityllumazine synthase: M673_12815, M673_21575.
7. 6,7-Dimethyl-8-(D-ribityl)lumazine <=> Riboflavin. 2 6,7-Dimethyl-8-(D-ribityl)lumazine <=> Riboflavin + 5-Amino-6-(1-D-ribitylamino)uracil (R00066, EC 2.5.1.9). Catalysed by riboflavin synthase: M673_12820.
8. Riboflavin <=> FMN. ATP + Riboflavin <=> ADP + FMN (R00549, EC 2.7.1.26). Catalysed by riboflavin kinase / FMN adenylyltransferase: M673_06520.
9. FMN <=> FAD. ATP + FMN <=> Diphosphate + FAD (R00161, EC 2.7.7.2). Catalysed by riboflavin kinase / FMN adenylyltransferase: M673_06520.

C5 isoprenoid biosynthesis, non-mevalonate pathway (module M00096, partly present):
1. D-Glyceraldehyde 3-phosphate + Pyruvate <=> 1-Deoxy-D-xylulose 5-phosphate. Pyruvate + D-Glyceraldehyde 3-phosphate <=> 1-Deoxy-D-xylulose 5-phosphate + CO2 (R05636, EC 2.2.1.7). Catalysed by 1-deoxy-D-xylulose-5-phosphate synthase: M673_09610.
2. 1-Deoxy-D-xylulose 5-phosphate <=> 2-C-Methyl-D-erythritol 4-phosphate. Reaction R05688. No gene is listed for this step.
3. 2-C-Methyl-D-erythritol 4-phosphate <=> 4-(Cytidine 5'-diphospho)-2-C-methyl-D-erythritol. 2-C-Methyl-D-erythritol 4-phosphate + CTP <=> 4-(Cytidine 5'-diphospho)-2-C-methyl-D-erythritol + Diphosphate (R05633, EC 2.7.7.60). Catalysed by 2-C-methyl-D-erythritol 4-phosphate cytidylyltransferase / 2-C-methyl-D-erythritol 2,4-cyclodiphosphate synthase: M673_11300.
4. 4-(Cytidine 5'-diphospho)-2-C-methyl-D-erythritol <=> 2-Phospho-4-(cytidine 5'-diphospho)-2-C-methyl-D-erythritol. 4-(Cytidine 5'-diphospho)-2-C-methyl-D-erythritol + ATP <=> 2-Phospho-4-(cytidine 5'-diphospho)-2-C-methyl-D-erythritol + ADP (R05634, EC 2.7.1.148). Catalysed by 4-diphosphocytidyl-2-C-methyl-D-erythritol kinase: M673_15420.
5. 2-Phospho-4-(cytidine 5'-diphospho)-2-C-methyl-D-erythritol <=> 2-C-Methyl-D-erythritol 2,4-cyclodiphosphate. 2-Phospho-4-(cytidine 5'-diphospho)-2-C-methyl-D-erythritol <=> 2-C-Methyl-D-erythritol 2,4-cyclodiphosphate + CMP (R05637, EC 4.6.1.12). Catalysed by 2-C-methyl-D-erythritol 4-phosphate cytidylyltransferase / 2-C-methyl-D-erythritol 2,4-cyclodiphosphate synthase: M673_11300.
6. 2-C-Methyl-D-erythritol 2,4-cyclodiphosphate <=> 1-Hydroxy-2-methyl-2-butenyl 4-diphosphate. 2-C-Methyl-D-erythritol 2,4-cyclodiphosphate + 2 Reduced ferredoxin <=> 1-Hydroxy-2-methyl-2-butenyl 4-diphosphate + H2O + 2 Oxidized ferredoxin (R08689, EC 1.17.7.1). Catalysed by (E)-4-hydroxy-3-methylbut-2-enyl-diphosphate synthase: ispG (M673_05540). Alternatively: 1-Hydroxy-2-methyl-2-butenyl 4-diphosphate + H2O + Oxidized flavodoxin <=> 2-C-Methyl-D-erythritol 2,4-cyclodiphosphate + Reduced flavodoxin (R10859, EC 1.17.7.3). Catalysed by (E)-4-hydroxy-3-methylbut-2-enyl-diphosphate synthase: ispG.
7. 1-Hydroxy-2-methyl-2-butenyl 4-diphosphate <=> Isopentenyl diphosphate. 1-Hydroxy-2-methyl-2-butenyl 4-diphosphate + 2 Reduced ferredoxin + 2 H+ <=> Isopentenyl diphosphate + 2 Oxidized ferredoxin + H2O (R05884, EC 1.17.7.4). Catalysed by 4-hydroxy-3-methylbut-2-en-1-yl diphosphate reductase: M673_09710.
8. Isopentenyl diphosphate <=> Dimethylallyl diphosphate (R01123, EC 5.3.3.2). Catalysed by isopentenyl-diphosphate Delta-isomerase: M673_17270.

Pimeloyl-ACP biosynthesis, BioC-BioH pathway, malonyl-ACP => pimeloyl-ACP (module M00572, partly present):
1. Malonyl-[acyl-carrier protein] <=> Malonyl-[acp] methyl ester. Reaction R09543. No gene is listed for this step.
2. Malonyl-[acp] methyl ester <=> 3-Ketoglutaryl-[acp] methyl ester. Malonyl-[acp] methyl ester + Malonyl-[acyl-carrier protein] <=> 3-Ketoglutaryl-[acp] methyl ester + CO2 + Acyl-carrier protein (R10115, EC 2.3.1.179, 2.3.1.41). Catalysed by 3-oxoacyl-[acyl-carrier-protein] synthase I: M673_00055; 3-oxoacyl-[acyl-carrier-protein] synthase II: M673_13055, M673_14140, M673_14145.
3. 3-Ketoglutaryl-[acp] methyl ester <=> 3-Hydroxyglutaryl-[acp] methyl ester. 3-Ketoglutaryl-[acp] methyl ester + NADPH + H+ <=> 3-Hydroxyglutaryl-[acp] methyl ester + NADP+ (R10116, EC 1.1.1.100). Catalysed by 3-oxoacyl-[acyl-carrier protein] reductase: M673_00830, M673_04110, M673_06415, M673_13065, M673_22095.
4. 3-Hydroxyglutaryl-[acp] methyl ester <=> Enoylglutaryl-[acp] methyl ester. 3-Hydroxyglutaryl-[acp] methyl ester <=> Enoylglutaryl-[acp] methyl ester + H2O (R10117, EC 4.2.1.59). Catalysed by 3-hydroxyacyl-[acyl-carrier-protein] dehydratase: M673_11160.
5. Enoylglutaryl-[acp] methyl ester <=> Glutaryl-[acp] methyl ester. Enoylglutaryl-[acp] methyl ester + NADPH + H+ <=> Glutaryl-[acp] methyl ester + NADP+ (R10118, EC 1.3.1.10). Catalysed by enoyl-[acyl-carrier protein] reductase I: M673_00060, M673_09640.
6. Glutaryl-[acp] methyl ester <=> 3-Ketopimeloyl-[acp] methyl ester. Glutaryl-[acp] methyl ester + Malonyl-[acyl-carrier protein] <=> 3-Ketopimeloyl-[acp] methyl ester + CO2 + Acyl-carrier protein (R10119, EC 2.3.1.179, 2.3.1.41). Catalysed by 3-oxoacyl-[acyl-carrier-protein] synthase I: M673_00055; 3-oxoacyl-[acyl-carrier-protein] synthase II: M673_13055, M673_14140, M673_14145.
7. 3-Ketopimeloyl-[acp] methyl ester <=> 3-Hydroxypimeloyl-[acp] methyl ester. 3-Ketopimeloyl-[acp] methyl ester + NADPH + H+ <=> 3-Hydroxypimeloyl-[acp] methyl ester + NADP+ (R10120, EC 1.1.1.100). Catalysed by 3-oxoacyl-[acyl-carrier protein] reductase: M673_00830, M673_04110, M673_06415, M673_13065, M673_22095.
8. 3-Hydroxypimeloyl-[acp] methyl ester <=> Enoylpimeloyl-[acp] methyl ester. 3-Hydroxypimeloyl-[acp] methyl ester <=> Enoylpimeloyl-[acp] methyl ester + H2O (R10121, EC 4.2.1.59). Catalysed by 3-hydroxyacyl-[acyl-carrier-protein] dehydratase: M673_11160.
9. Enoylpimeloyl-[acp] methyl ester <=> Pimeloyl-[acyl-carrier protein] methyl ester. Enoylpimeloyl-[acp] methyl ester + NADPH + H+ <=> Pimeloyl-[acyl-carrier protein] methyl ester + NADP+ (R10122, EC 1.3.1.10). Catalysed by enoyl-[acyl-carrier protein] reductase I: M673_00060, M673_09640.
10. Pimeloyl-[acyl-carrier protein] methyl ester <=> Pimeloyl-[acyl-carrier protein]. Reaction R09725. No gene is listed for this step.

De novo pyrimidine biosynthesis, glutamine (+ PRPP) => UMP (module M00051, partly present):
1. L-Glutamine <=> Carbamoyl phosphate. 2 ATP + L-Glutamine + HCO3- + H2O <=> 2 ADP + Orthophosphate + L-Glutamate + Carbamoyl phosphate (R00575, EC 6.3.5.5). Catalysed by carbamoyl-phosphate synthase large subunit: M673_08690; carbamoyl-phosphate synthase small subunit: M673_08710.
2. Carbamoyl phosphate <=> N-Carbamoyl-L-aspartate. Carbamoyl phosphate + L-Aspartate <=> Orthophosphate + N-Carbamoyl-L-aspartate (R01397, EC 2.1.3.2). Catalysed by aspartate carbamoyltransferase catalytic subunit: pyrB (M673_11640).
3. N-Carbamoyl-L-aspartate <=> (S)-Dihydroorotate. (S)-Dihydroorotate + H2O <=> N-Carbamoyl-L-aspartate (R01993, EC 3.5.2.3). Catalysed by dihydroorotase: M673_00885, M673_11645, M673_13300, M673_22510.
4. (S)-Dihydroorotate <=> Orotate. (S)-Dihydroorotate + Quinone <=> Orotate + Hydroquinone (R01868, EC 1.3.5.2). Catalysed by dihydroorotate dehydrogenase: M673_09045.
5. Orotate + 5-Phospho-alpha-D-ribose 1-diphosphate <=> Orotidine 5'-phosphate. Orotidine 5'-phosphate + Diphosphate <=> Orotate + 5-Phospho-alpha-D-ribose 1-diphosphate (R01870, EC 2.4.2.10). Catalysed by orotate phosphoribosyltransferase: M673_13350.
6. Orotidine 5'-phosphate <=> UMP. Orotidine 5'-phosphate <=> UMP + CO2 (R00965, EC 4.1.1.23). Catalysed by orotidine-5'-phosphate decarboxylase: M673_00190.

Leucine degradation, leucine => acetoacetate + acetyl-CoA (module M00036, partly present):
1. L-Leucine <=> 4-Methyl-2-oxopentanoate. L-Leucine + 2-Oxoglutarate <=> 4-Methyl-2-oxopentanoate + L-Glutamate (R01090, EC 2.6.1.42). Catalysed by branched-chain amino acid aminotransferase: M673_08055, M673_08540.
2. 4-Methyl-2-oxopentanoate + Enzyme N6-(lipoyl)lysine => [Dihydrolipoyllysine-residue (2-methylpropanoyl)transferase] S-(3-methylbutanoyl)dihydrolipoyllysine. Reaction R07601 then R07602. No gene is listed for this step.
3. [Dihydrolipoyllysine-residue (2-methylpropanoyl)transferase] S-(3-methylbutanoyl)dihydrolipoyllysine <=> 3-Methylbutanoyl-CoA + Enzyme N6-(dihydrolipoyl)lysine. Reaction R04097. No gene is listed for this step.
4. Enzyme N6-(dihydrolipoyl)lysine <=> Enzyme N6-(lipoyl)lysine. Reaction R07618 (M673_02475, M673_11275), as in step 6 of module M00009.
5. From the product of step 3: 3-Methylbutanoyl-CoA <=> 3-Methylcrotonyl-CoA. 3-Methylbutanoyl-CoA + FAD <=> 3-Methylcrotonyl-CoA + FADH2 (R04095, EC 1.3.8.4). Catalysed by isovaleryl-CoA dehydrogenase: M673_10000.
6. 3-Methylcrotonyl-CoA <=> 3-Methylglutaconyl-CoA. ATP + 3-Methylcrotonyl-CoA + HCO3- <=> ADP + Orthophosphate + 3-Methylglutaconyl-CoA (R04138, EC 6.4.1.4). Catalysed by 3-methylcrotonyl-CoA carboxylase alpha subunit: M673_10010; 3-methylcrotonyl-CoA carboxylase beta subunit: M673_10005.
7. 3-Methylglutaconyl-CoA <=> (S)-3-Hydroxy-3-methylglutaryl-CoA. (S)-3-Hydroxy-3-methylglutaryl-CoA <=> 3-Methylglutaconyl-CoA + H2O (R02085, EC 4.2.1.18). Catalysed by methylglutaconyl-CoA hydratase: M673_10020.
8. (S)-3-Hydroxy-3-methylglutaryl-CoA <=> Acetoacetate. (S)-3-Hydroxy-3-methylglutaryl-CoA <=> Acetyl-CoA + Acetoacetate (R01360, EC 4.1.3.4). Catalysed by hydroxymethylglutaryl-CoA lyase: M673_10015.

Petrobactin biosynthesis, spermidine => petrobactin (module M01060, partly present):
1. 3-Dehydroshikimate <=> 3,4-Dihydroxybenzoate. 3-Dehydroshikimate <=> 3,4-Dihydroxybenzoate + H2O (R01627, EC 4.2.1.118). Catalysed by 3-dehydroshikimate dehydratase: M673_21075.
2. 3,4-Dihydroxybenzoate <=> (3,4-Dihydroxybenzoyl)adenylate. ATP + 3,4-Dihydroxybenzoate <=> Diphosphate + (3,4-Dihydroxybenzoyl)adenylate (R12576, EC 6.2.1.62). Catalysed by 3,4-dihydroxybenzoate---[aryl-carrier protein] ligase: M673_21065.
3. (3,4-Dihydroxybenzoyl)adenylate <=> 3,4-Dihydroxybenzoyl-[aryl-carrier protein]. (3,4-Dihydroxybenzoyl)adenylate + Aryl-carrier protein <=> AMP + 3,4-Dihydroxybenzoyl-[aryl-carrier protein] (R12577, EC 6.2.1.62). Catalysed by 3,4-dihydroxybenzoate---[aryl-carrier protein] ligase: M673_21065.
4. New starting compound: Spermidine + Citrate <=> N-Citryl-spermidine. Spermidine + Citrate + ATP <=> N-Citryl-spermidine + AMP + Diphosphate (R12596, EC 6.3.2.-). Catalysed by spermidine-citrate ligase: M673_21055.
5. N-Citryl-spermidine <=> N8,N'8-Citryl-bis(spermidine). N-Citryl-spermidine + Spermidine + ATP <=> N8,N'8-Citryl-bis(spermidine) + AMP + Diphosphate (R12598, EC 6.3.2.-). Catalysed by 3,4-dihydroxybenzoyl-citryl-spermidine/N-citryl-spermidine--spermidine ligase: M673_21060.
6. N8,N'8-Citryl-bis(spermidine) <=> N1-(3,4-Dihydroxybenzoyl)-N8,N'8-citryl-bis(spermidine). N8,N'8-Citryl-bis(spermidine) + 3,4-Dihydroxybenzoyl-[aryl-carrier protein] <=> N1-(3,4-Dihydroxybenzoyl)-N8,N'8-citryl-bis(spermidine) + Aryl-carrier protein (R12600). Catalysed by petrobactin synthase: M673_21070.
7. From the product of step 4: N-Citryl-spermidine + 3,4-Dihydroxybenzoyl-[aryl-carrier protein] <=> N1-(3,4-Dihydroxybenzoyl)-N8-citryl spermidine. N-Citryl-spermidine + 3,4-Dihydroxybenzoyl-[aryl-carrier protein] <=> N1-(3,4-Dihydroxybenzoyl)-N8-citryl spermidine + Aryl-carrier protein (R12597). Catalysed by petrobactin synthase: M673_21070.
8. N1-(3,4-Dihydroxybenzoyl)-N8-citryl spermidine <=> N1-(3,4-Dihydroxybenzoyl)-N8,N'8-citryl-bis(spermidine). N1-(3,4-Dihydroxybenzoyl)-N8-citryl spermidine + Spermidine + ATP <=> N1-(3,4-Dihydroxybenzoyl)-N8,N'8-citryl-bis(spermidine) + AMP + Diphosphate (R12599, EC 6.3.2.-). Catalysed by 3,4-dihydroxybenzoyl-citryl-spermidine/N-citryl-spermidine--spermidine ligase: M673_21060.
9. N1-(3,4-Dihydroxybenzoyl)-N8,N'8-citryl-bis(spermidine) <=> Petrobactin. N1-(3,4-Dihydroxybenzoyl)-N8,N'8-citryl-bis(spermidine) + 3,4-Dihydroxybenzoyl-[aryl-carrier protein] <=> Petrobactin + Aryl-carrier protein (R12601). Catalysed by petrobactin synthase: M673_21070.

Methylcitrate cycle (module M00982, partly present):
1. Oxaloacetate + Propanoyl-CoA <=> 2-Methylcitrate. Reaction R00931. No gene is listed for this step.
2. 2-Methylcitrate <=> 2-Methyl-trans-aconitate. Reaction R11263. No gene is listed for this step.
3. 2-Methyl-trans-aconitate <=> (Z)-But-2-ene-1,2,3-tricarboxylate. Reaction R11264. No gene is listed for this step.
4. (Z)-But-2-ene-1,2,3-tricarboxylate <=> (2S,3R)-3-Hydroxybutane-1,2,3-tricarboxylate. (2S,3R)-3-Hydroxybutane-1,2,3-tricarboxylate <=> (Z)-But-2-ene-1,2,3-tricarboxylate + H2O (R04425, EC 4.2.1.99). Catalysed by aconitate hydratase A / 2-methylisocitrate dehydratase: M673_03070.
5. (2S,3R)-3-Hydroxybutane-1,2,3-tricarboxylate <=> Succinate. (2S,3R)-3-Hydroxybutane-1,2,3-tricarboxylate <=> Pyruvate + Succinate (R00409, EC 4.1.3.30). Catalysed by isocitrate/methylisocitrate lyase: M673_19275.
6. Succinate <=> Fumarate. Reaction R02164 (M673_01425, sdhB, M673_01435, M673_01430), as in step 8 of module M00009.
7. Fumarate <=> (S)-Malate. Reaction R01082 (M673_04155, fumC, M673_22645), as in step 9 of module M00009.
8. (S)-Malate <=> Oxaloacetate. Reaction R00342 (M673_09125), as in step 10 of module M00009. Alternatively: Reaction R00361 (M673_18660), as in step 10 of module M00009.

Ubiquinone biosynthesis, prokaryotes, chorismate (+ polyprenyl-PP) => ubiquinol (module M00117, partly present):
1. Chorismate <=> 4-Hydroxybenzoate. Reaction R01302. No gene is listed for this step.
2. 4-Hydroxybenzoate + all-trans-Polyprenyl diphosphate <=> 4-Hydroxy-3-polyprenylbenzoate. all-trans-Polyprenyl diphosphate + 4-Hydroxybenzoate <=> 4-Hydroxy-3-polyprenylbenzoate + Diphosphate (R05000, EC 2.5.1.39). Catalysed by 4-hydroxybenzoate polyprenyltransferase: M673_09555.
3. 4-Hydroxy-3-polyprenylbenzoate <=> 2-Polyprenylphenol. Reaction R04985. No gene is listed for this step.
4. 2-Polyprenylphenol <=> 2-Polyprenyl-6-hydroxyphenol. Reaction R08768. No gene is listed for this step.
5. 2-Polyprenyl-6-hydroxyphenol <=> 2-Polyprenyl-6-methoxyphenol. 2-Polyprenyl-6-hydroxyphenol + S-Adenosyl-L-methionine <=> 2-Polyprenyl-6-methoxyphenol + S-Adenosyl-L-homocysteine (R08769, EC 2.1.1.222). Catalysed by 2-polyprenyl-6-hydroxyphenyl methylase / 3-demethylubiquinone-9 3-methyltransferase: M673_16485.
6. 2-Polyprenyl-6-methoxyphenol <=> 2-Methoxy-6-all-trans-polyprenyl-1,4-benzoquinol. 2-Polyprenyl-6-methoxyphenol + Oxygen <=> 2-Methoxy-6-all-trans-polyprenyl-1,4-benzoquinol + H2O (R12658, EC 1.14.13.-). Catalysed by 2-octaprenyl-6-methoxyphenol hydroxylase: M673_03170, M673_10975.
7. 2-Methoxy-6-all-trans-polyprenyl-1,4-benzoquinol <=> 5-Methoxy-2-methyl-3-(all-trans-polyprenyl)benzene-1,4-diol. S-Adenosyl-L-methionine + 2-Methoxy-6-all-trans-polyprenyl-1,4-benzoquinol <=> S-Adenosyl-L-homocysteine + 5-Methoxy-2-methyl-3-(all-trans-polyprenyl)benzene-1,4-diol (R09737, EC 2.1.1.201). Catalysed by demethylmenaquinone methyltransferase / 2-methoxy-6-polyprenyl-1,4-benzoquinol methylase: M673_00460.
8. 5-Methoxy-2-methyl-3-(all-trans-polyprenyl)benzene-1,4-diol <=> 3-Demethylubiquinol. Reaction R12067. No gene is listed for this step.
9. 3-Demethylubiquinol <=> Ubiquinol. S-Adenosyl-L-methionine + 3-Demethylubiquinol <=> S-Adenosyl-L-homocysteine + Ubiquinol (R12657, EC 2.1.1.64). Catalysed by 2-polyprenyl-6-hydroxyphenyl methylase / 3-demethylubiquinone-9 3-methyltransferase: M673_16485.

Pyridoxal phosphate biosynthesis, erythrose-4P => pyridoxal-P (module M00124, partly present):
1. D-Erythrose 4-phosphate <=> 4-Phospho-D-erythronate. Reaction R01825. No gene is listed for this step.
2. 4-Phospho-D-erythronate <=> 2-Oxo-3-hydroxy-4-phosphobutanoate. Reaction R04210. No gene is listed for this step.
3. 2-Oxo-3-hydroxy-4-phosphobutanoate <=> O-Phospho-4-hydroxy-L-threonine. O-Phospho-4-hydroxy-L-threonine + 2-Oxoglutarate <=> 2-Oxo-3-hydroxy-4-phosphobutanoate + L-Glutamate (R05085, EC 2.6.1.52). Catalysed by phosphoserine aminotransferase: M673_14970.
4. O-Phospho-4-hydroxy-L-threonine <=> 2-Amino-3-oxo-4-phosphonooxybutyrate. O-Phospho-4-hydroxy-L-threonine + NAD+ <=> 2-Amino-3-oxo-4-phosphonooxybutyrate + NADH + H+ (R05681, EC 1.1.1.262). Catalysed by 4-hydroxythreonine-4-phosphate dehydrogenase: M673_06950, M673_13030.
5. 2-Amino-3-oxo-4-phosphonooxybutyrate <=> 3-Amino-2-oxopropyl phosphate. 2-Amino-3-oxo-4-phosphonooxybutyrate <=> 3-Amino-2-oxopropyl phosphate + CO2 (R07406, EC 1.1.1.262). Catalysed by 4-hydroxythreonine-4-phosphate dehydrogenase: M673_06950, M673_13030.
6. 3-Amino-2-oxopropyl phosphate <=> Pyridoxine phosphate. 3-Amino-2-oxopropyl phosphate + 1-Deoxy-D-xylulose 5-phosphate <=> Pyridoxine phosphate + Orthophosphate + 2 H2O (R05838, EC 2.6.99.2). Catalysed by pyridoxine 5-phosphate synthase: M673_08815.
7. Pyridoxine phosphate <=> Pyridoxal phosphate. Pyridoxine phosphate + Oxygen <=> Hydrogen peroxide + Pyridoxal phosphate (R00278, EC 1.4.3.5). Catalysed by pyridoxamine 5'-phosphate oxidase: M673_09655, M673_10760.

Thiamine biosynthesis, prokaryotes, AIR (+ DXP/glycine) => TMP/TPP (module M00895, partly present):
1. Sulfur-carrier protein <=> Adenylyl-[sulfur-carrier protein]. Reaction R07459. No gene is listed for this step.
2. Adenylyl-[sulfur-carrier protein] <=> Thiocarboxy-[sulfur-carrier protein]. Reaction R07461. No gene is listed for this step.
3. New starting compound: Glycine <=> Iminoglycine. Glycine + Oxygen <=> Iminoglycine + Hydrogen peroxide (R07463, EC 1.4.3.19). Catalysed by glycine oxidase: M673_09410.
4. 1-Deoxy-D-xylulose 5-phosphate + Iminoglycine + Thiocarboxy-[sulfur-carrier protein] <=> 2-[(2R,5Z)-2-Carboxy-4-methylthiazol-5(2H)-ylidene]ethyl phosphate. 1-Deoxy-D-xylulose 5-phosphate + Iminoglycine + Thiocarboxy-[sulfur-carrier protein] <=> 2-[(2R,5Z)-2-Carboxy-4-methylthiazol-5(2H)-ylidene]ethyl phosphate + Sulfur-carrier protein + 2 H2O (R10247, EC 2.8.1.10). Catalysed by thiazole synthase: M673_09420.
5. 2-[(2R,5Z)-2-Carboxy-4-methylthiazol-5(2H)-ylidene]ethyl phosphate <=> 2-(2-Carboxy-4-methylthiazol-5-yl)ethyl phosphate. Reaction R09977. No gene is listed for this step.
6. New starting compound: Aminoimidazole ribotide <=> 4-Amino-2-methyl-5-(phosphooxymethyl)pyrimidine. Aminoimidazole ribotide + S-Adenosyl-L-methionine <=> 4-Amino-2-methyl-5-(phosphooxymethyl)pyrimidine + 5'-Deoxyadenosine + L-Methionine + Formate + CO (R03472, EC 4.1.99.17). Catalysed by phosphomethylpyrimidine synthase: M673_03120.
